# Polycyclic aromatic hydrocarbon degradation - Sphingopyxis macrogoltabida EY-1
KEGG pathway smag00624
Organism: Sphingopyxis macrogoltabida EY-1 (Prokaryotes > Bacteria > Alphaproteobacteria > Sphingopyxis)
Derived from the reference map by orthology, which does not show that the pathway is active here.
Class: Metabolism > Xenobiotics biodegradation and metabolism

Reactions
* Fluorene => Fluoren-9-ol. Fluorene + Oxygen + NADH + H+ <=> Fluoren-9-ol + NAD+ + H2O (R05422, EC 1.14.12.12, 1.14.12.-). Catalysed by naphthalene 1,2-dioxygenase ferredoxin component: AN936_24260, AN936_25125.
* Fluorene => (+)-(3S,4R)-cis-3,4-Dihydroxy-3,4-dihydrofluorene. Fluorene + Oxygen + NADH + H+ <=> (+)-(3S,4R)-cis-3,4-Dihydroxy-3,4-dihydrofluorene + NAD+ (R05423, EC 1.14.12.12). Catalysed by naphthalene 1,2-dioxygenase ferredoxin component: AN936_24260, AN936_25125.
* Anthracene => Anthracene-cis-1,2-dihydrodiol. Anthracene + Oxygen + NADH + H+ <=> Anthracene-cis-1,2-dihydrodiol + NAD+ (R07704, EC 1.14.12.12). Catalysed by naphthalene 1,2-dioxygenase ferredoxin component: AN936_24260, AN936_25125.
* Benzo[a]pyrene => Benzo[a]pyrene-cis-9,10-dihydrodiol. Benzo[a]pyrene + Oxygen + NADH + H+ <=> Benzo[a]pyrene-cis-9,10-dihydrodiol + NAD+ (R09159, EC 1.14.12.12). Catalysed by naphthalene 1,2-dioxygenase ferredoxin component: AN936_24260, AN936_25125.
